Purine synthesis in Escherichia coli NE098
Subsystem of AGORA2 Escherichia coli NE098, a genome-scale metabolic model of Escherichia coli NE098, version 2.01. It holds 13 reactions and 13 genes.

reaction | equation | compartment | EC | gene rule | PMID
ADSL1r: adenylsuccinate lyase | N6-(1,2-Dicarboxyethyl)-AMP <-> AMP + Fumarate | cytosol | 4.3.2.2 | (BC02_RS08795 or WP_000423729.1) or (BC02_RS08795 or WP_000423729.1) | -
ADSL2r: adenylosuccinate lyase | (S)-2-[5-Amino-1-(5-phospho-D-ribosyl)imidazole-4-carboxamido]succinate <-> 5-Amino-1-(5-Phospho-D-ribosyl)imidazole-4-carboxamide + Fumarate | cytosol | 4.3.2.2 | (BC02_RS08795 or WP_000423729.1) or (WP_000423729.1 or BC02_RS08795) | -
AICART: Phosphoribosylaminoimidazolecarboxamide Formyltransferase | 10-Formyltetrahydrofolate + 5-Amino-1-(5-Phospho-D-ribosyl)imidazole-4-carboxamide <-> 5-Formamido-1-(5-phospho-D-ribosyl)imidazole-4-carboxamide + 5,6,7,8-Tetrahydrofolate | cytosol | 2.1.2.3 | 1005486.3.4987_12.peg | -
IMPC: IMP Cyclohydrolase | H2O + IMP <-> 5-Formamido-1-(5-phospho-D-ribosyl)imidazole-4-carboxamide | cytosol | 2.1.2.3, 3.5.4.10 | 1005486.3.4987_12.peg | -
GLUPRT: Glutamine Phosphoribosyldiphosphate Amidotransferase | L-glutamine + H2O + 5-Phospho-alpha-D-ribose 1-diphosphate -> L-glutamate + Diphosphate + 5-Phospho-beta-D-ribosylamine | cytosol | 2.4.2.14 | 1005486.3.3096.peg | -
PRAGS: phosphoribosylglycinamide synthetase | ATP + Glycine + 5-Phospho-beta-D-ribosylamine -> ADP + N1-(5-Phospho-D-ribosyl)glycinamide + H+ + phosphate | cytosol | 6.3.4.13 | 1005486.3.4986.peg | -
GARFTi: phosphoribosylglycinamide formyltransferase, irreversible | 10-Formyltetrahydrofolate + N1-(5-Phospho-D-ribosyl)glycinamide -> N2-Formyl-N1-(5-phospho-D-ribosyl)glycinamide + H+ + 5,6,7,8-Tetrahydrofolate | cytosol | 2.1.2.2 | 1005486.3.3338_3.peg | -
PRFGS: Phosphoribosylformylglycinamidine Synthase | ATP + N2-Formyl-N1-(5-phospho-D-ribosyl)glycinamide + L-glutamine + H2O -> ADP + 2-(Formamido)-N1-(5-phospho-D-ribosyl)acetamidine + L-glutamate + H+ + phosphate | cytosol | 6.3.5.3 | 1005486.3.3405_5_6.peg or 1005486.3.3405_5_6.peg | -
PRAIS: phosphoribosylaminoimidazole synthase | ATP + 2-(Formamido)-N1-(5-phospho-D-ribosyl)acetamidine -> ADP + 5-amino-1-(5-phospho-D-ribosyl)imidazole + 2 H+ + phosphate | cytosol | 6.3.3.1 | 1005486.3.3337_8.peg | -
AIRC4: Phosphoribosylaminoimidazole carboxylase | 5-amino-1-(5-phospho-D-ribosyl)imidazole + ATP + Bicarbonate -> 5-amino-1-(5-phospho-D-ribosyl)imidazole-4-carboxylate + ADP + H+ + phosphate | cytosol | 4.1.1.21 | 1005486.3.740_15.peg | -
PRASCSi: phosphoribosylaminoimidazolesuccinocarboxamide synthase | 5-amino-1-(5-phospho-D-ribosyl)imidazole-4-carboxylate + L-aspartate + ATP -> (S)-2-[5-Amino-1-(5-phospho-D-ribosyl)imidazole-4-carboxamido]succinate + ADP + H+ + phosphate | cytosol | 6.3.2.6 | 1005486.3.3313_10.peg | -
GART: GAR transformylase-T | ATP + Formate + N1-(5-Phospho-D-ribosyl)glycinamide -> ADP + N2-Formyl-N1-(5-phospho-D-ribosyl)glycinamide + H+ + phosphate | cytosol | 2.1.2.- | WP_000173471.1 or BC02_RS13675 | -
INSK: Insosine Kinase | ATP + Inosine -> ADP + H+ + IMP | cytosol | 2.7.1.73 | BC02_RS03485 | -